One subsystem of SRR22360819_bin.4 (ParkinsonLab/Chicken_microbiome), a genome-scale metabolic model of an organism or community that the file does not name: 33 reactions and 1 gene.

1. Butanoate:CoA ligase (AMP-forming), EC 6.2.1.2, 6.2.1.3
   ATP + CoA + Butyrate => H+ + AMP + PPi + Butyryl-CoA  (cytosol)
   Genes: k141_83380_3992_2532
   KEGG R01176; MetaNetX MNXR106852

2. Palmitate:CoA ligase (AMP-forming), EC 6.2.1.2, 6.2.1.3
   ATP + CoA + Palmitate => H+ + AMP + PPi + Palmitoyl-CoA  (cytosol)
   Genes: k141_83380_3992_2532
   KEGG R01280; MetaNetX MNXR99153

3. FACOAL140(ISO), EC 6.2.1.2, 6.2.1.3
   ATP + CoA + fa1 => AMP + PPi + fa1coa  (cytosol)
   Genes: k141_83380_3992_2532

4. FACOAL150(anteiso), EC 6.2.1.2, 6.2.1.3
   ATP + CoA + fa4 => AMP + PPi + fa4coa  (cytosol)
   Genes: k141_83380_3992_2532

5. FACOAL150(ISO), EC 6.2.1.2, 6.2.1.3
   ATP + CoA + fa3 => AMP + PPi + fa3coa  (cytosol)
   Genes: k141_83380_3992_2532

6. FACOAL160(ISO), EC 6.2.1.2, 6.2.1.3
   ATP + CoA + fa6 => AMP + PPi + fa6coa  (cytosol)
   Genes: k141_83380_3992_2532

7. FACOAL170(anteiso), EC 6.2.1.2, 6.2.1.3
   ATP + CoA + fa12 => AMP + PPi + fa12coa  (cytosol)
   Genes: k141_83380_3992_2532

8. FACOAL170(ISO), EC 6.2.1.2, 6.2.1.3
   ATP + CoA + fa11 => AMP + PPi + fa11coa  (cytosol)
   Genes: k141_83380_3992_2532

9. acyl-coenzyme A ligase, EC 6.2.1.2, 6.2.1.3
   ATP + CoA + Myristic acid => H+ + AMP + PPi + Myristoyl-CoA  (cytosol)
   Genes: k141_83380_3992_2532

10. fatty-acid-CoA ligase (decanoate transport via vectoral Co-A coupling), EC 6.2.1.2, 6.2.1.3
   ATP [cytosol] + CoA [cytosol] + H+ [extracellular space] + Decanoate [extracellular space] => 2 H+ [cytosol] + AMP [cytosol] + PPi [cytosol] + Decanoyl-CoA [cytosol]
   Genes: k141_83380_3992_2532

11. fatty-acid-CoA ligase (dodecanoate transport via vectoral Co-A coupling), EC 6.2.1.2, 6.2.1.3
   ATP [cytosol] + CoA [cytosol] + H+ [extracellular space] + ddca [extracellular space] => 2 H+ [cytosol] + AMP [cytosol] + PPi [cytosol] + Lauroyl-CoA [cytosol]
   Genes: k141_83380_3992_2532

12. fatty-acid-CoA ligase (tetradecanoate transport via vectoral Co-A coupling), EC 6.2.1.2, 6.2.1.3
   ATP [cytosol] + CoA [cytosol] + H+ [extracellular space] + Myristic acid [extracellular space] => 2 H+ [cytosol] + AMP [cytosol] + PPi [cytosol] + Myristoyl-CoA [cytosol]
   Genes: k141_83380_3992_2532

13. fatty-acid-CoA ligase (tetradecenoate transport via vectoral Co-A coupling), EC 6.2.1.2, 6.2.1.3
   ATP [cytosol] + CoA [cytosol] + H+ [extracellular space] + tetradecenoate [extracellular space] => H+ [cytosol] + AMP [cytosol] + PPi [cytosol] + Tetradecenoyl-CoA [cytosol]
   Genes: k141_83380_3992_2532

14. fatty-acid-CoA ligase (hexadecanoate transport via vectoral Co-A coupling), EC 6.2.1.2, 6.2.1.3
   ATP [cytosol] + CoA [cytosol] + H+ [extracellular space] + Palmitate [extracellular space] => 2 H+ [cytosol] + AMP [cytosol] + PPi [cytosol] + Palmitoyl-CoA [cytosol]
   Genes: k141_83380_3992_2532

15. fatty-acid-CoA ligase (hexadecenoate transport via vectoral Co-A coupling), EC 6.2.1.2, 6.2.1.3
   ATP [cytosol] + CoA [cytosol] + H+ [extracellular space] + hexadecenoate [extracellular space] => H+ [cytosol] + AMP [cytosol] + PPi [cytosol] + Hexadecenoyl-CoA [cytosol]
   Genes: k141_83380_3992_2532

16. fatty-acid-CoA ligase (octadecanoate transport via vectoral Co-A coupling), EC 6.2.1.2, 6.2.1.3
   ATP [cytosol] + CoA [cytosol] + H+ [extracellular space] + ocdca [extracellular space] => 2 H+ [cytosol] + AMP [cytosol] + PPi [cytosol] + strcoa [cytosol]
   Genes: k141_83380_3992_2532

17. fatty-acid-CoA ligase (octadecenoate transport via vectoral Co-A coupling), EC 6.2.1.2, 6.2.1.3
   ATP [cytosol] + CoA [cytosol] + H+ [extracellular space] + octadecenoate [extracellular space] => H+ [cytosol] + AMP [cytosol] + PPi [cytosol] + Octadecenoyl-CoA [cytosol]
   Genes: k141_83380_3992_2532

18. fatty-acid-CoA ligase (hexanoate transport via vectoral Co-A coupling), EC 6.2.1.2, 6.2.1.3
   ATP [cytosol] + CoA [cytosol] + H+ [extracellular space] + Hexanoate [extracellular space] => 2 H+ [cytosol] + AMP [cytosol] + PPi [cytosol] + Hexanoyl-CoA [cytosol]
   Genes: k141_83380_3992_2532

19. fatty-acid-CoA ligase (octanoate transport via vectoral Co-A coupling), EC 6.2.1.2, 6.2.1.3
   ATP [cytosol] + CoA [cytosol] + H+ [extracellular space] + octanoate [extracellular space] => 2 H+ [cytosol] + AMP [cytosol] + PPi [cytosol] + Octanoyl-CoA [cytosol]
   Genes: k141_83380_3992_2532

20. octanoyl-CoA ligase, EC 6.2.1.2, 6.2.1.3
   ATP + CoA + octanoate => H+ + AMP + PPi + Octanoyl-CoA  (cytosol)
   Genes: k141_83380_3992_2532
   MetaNetX MNXR99205

21. fatty-acid--CoA ligase (octadecynoate), EC 6.2.1.2, 6.2.1.3
   ATP + CoA + octadecynoate => AMP + PPi + Octadecynoyl-CoA  (cytosol)
   Genes: k141_83380_3992_2532

22. acyl-coenzyme A ligase, EC 6.2.1.2, 6.2.1.3
   ATP + CoA + ocdca => H+ + AMP + PPi + strcoa  (cytosol)
   Genes: k141_83380_3992_2532
   MetaNetX MNXR99164

23. acyl-coenzyme A ligase, EC 6.2.1.2, 6.2.1.3
   ATP + CoA + ddca => H+ + AMP + PPi + Lauroyl-CoA  (cytosol)
   Genes: k141_83380_3992_2532
   MetaNetX MNXR120051

24. fatty-acid--CoA ligase (decanoate), peroxisomal, EC 6.2.1.2, 6.2.1.3
   ATP + CoA + Decanoate => H+ + AMP + PPi + Decanoyl-CoA  (cytosol)
   Genes: k141_83380_3992_2532
   MetaNetX MNXR118203

25. fatty-acid--CoA ligase (Iso-C16:1), EC 6.2.1.2, 6.2.1.3
   ATP + CoA + Fatty acid (Iso-C16:1) <=> H+ + AMP + PPi + Iso-C16:1 CoA  (cytosol)
   Genes: k141_83380_3992_2532

26. fatty-acid--CoA ligase (anteiso-C17:1), EC 6.2.1.2, 6.2.1.3
   ATP + CoA + Fatty acid (Anteiso-C17:1) <=> H+ + AMP + PPi + Anteiso-C17:1 CoA  (cytosol)
   Genes: k141_83380_3992_2532

27. fatty-acid--CoA ligase (Iso-C17:1), EC 6.2.1.2, 6.2.1.3
   ATP + CoA + Fatty acid (Iso-C17:1) <=> H+ + AMP + PPi + Iso-C17:1 CoA  (cytosol)
   Genes: k141_83380_3992_2532

28. fatty-acid--CoA ligase (Iso-C14:0), EC 6.2.1.2, 6.2.1.3
   ATP + CoA + fa1 => AMP + PPi + Iso-C14:0 CoA  (cytosol)
   Genes: k141_83380_3992_2532

29. fatty-acid--CoA ligase (anteiso-C15:0), EC 6.2.1.2, 6.2.1.3
   ATP + CoA + fa4 => AMP + PPi + Anteiso-C15:0 CoA  (cytosol)
   Genes: k141_83380_3992_2532

30. fatty-acid--CoA ligase (Iso-C15:0), EC 6.2.1.2, 6.2.1.3
   ATP + CoA + fa3 => AMP + PPi + Iso-C15:0 CoA  (cytosol)
   Genes: k141_83380_3992_2532

31. fatty-acid--CoA ligase (Iso-C16:0), EC 6.2.1.2, 6.2.1.3
   ATP + CoA + fa6 => AMP + PPi + Iso-C16:0 CoA  (cytosol)
   Genes: k141_83380_3992_2532

32. fatty-acid--CoA ligase (Iso-C17:0), EC 6.2.1.2, 6.2.1.3
   ATP + CoA + fa11 => AMP + PPi + Iso-C17:0 CoA  (cytosol)
   Genes: k141_83380_3992_2532

33. acyl coa transferase (c18:1(c9)), EC 6.2.1.2, 6.2.1.3
   ATP + CoA + Oleate => H+ + AMP + PPi + cis-octadec-9-enoyl-coa  (cytosol)
   Genes: k141_83380_3992_2532
   MetaNetX MNXR122919

Subsystem: octane oxidation